A KEGG organism pathway
Organism: Xanthomonas oryzae pv. oryzae PXO86 (Prokaryotes > Bacteria > other Gammaproteobacteria > Xanthomonas)
The steps and any description are KEGG's general ones. This genome's genes are matched to them by orthology.

Genes
* mutL (AZ54_10485): DNA mismatch repair protein MutL [K03572]
* AZ54_24095: DNA helicase II [K03657; EC 5.6.2.4]
* sbcB (AZ54_13360): exonuclease I [K01141; EC 3.1.11.1]
* AZ54_10460: exodeoxyribonuclease VII large subunit [K03601; EC 3.1.11.6]
* AZ54_07335: exodeoxyribonuclease [K03602; EC 3.1.11.6]
* AZ54_09605: ssDNA exonuclease RecJ [K07462; EC 3.1.-.-]
* AZ54_17265: single-stranded DNA-binding protein [K03111]
* AZ54_14680: DNA polymerase III subunit alpha [K02337; EC 2.7.7.7]
* AZ54_00010: DNA polymerase III subunit beta [K02338; EC 2.7.7.7]
* AZ54_19210: DNA polymerase III subunit gamma/tau [K02343; EC 2.7.7.7]
* AZ54_07200: DNA polymerase III subunit delta [K02340; EC 2.7.7.7]
* AZ54_20385: DNA polymerase III subunit delta' [K02341; EC 2.7.7.7]
* AZ54_19375: DNA polymerase III subunit epsilon [K02342; EC 2.7.7.7]
* AZ54_20650: DNA polymerase III subunit chi [K02339; EC 2.7.7.7]
* AZ54_13260: NAD-dependent DNA ligase LigA [K01972; EC 6.5.1.2]

The pathway described above: Mismatch repair - Xanthomonas oryzae pv. oryzae PXO86
KEGG pathway xoy03430
Class: Genetic Information Processing > Replication and repair

DNA mismatch repair (MMR) is a highly conserved biological pathway that plays a key role in maintaining genomic stability. MMR corrects DNA mismatches generated during DNA replication, thereby preventing mutations from becoming permanent in dividing cells. MMR also suppresses homologous recombination and was recently shown to play a role in DNA damage signaling. Defects in MMR are associated with genome-wide instability, predisposition to certain types of cancer including HNPCC, resistance to certain chemotherapeutic agents, and abnormalities in meiosis and sterility in mammalian systems. The Escherichia coli MMR pathway has been extensively studied and is well characterized. In E. coli, the mismatch-activated MutS-MutL-ATP complex licenses MutH to incise the nearest unmethylated GATC sequence. UvrD and an exonuclease generate a gap. This gap is filled by pol III and DNA ligase. The GATC sites are then methylated by Dam. Several human MMR proteins have been identified based on their homology to E. coli MMR proteins. These include human homologs of MutS and MutL. Although E. coli MutS and MutL proteins are homodimers, human MutS and MutL homologs are heterodimers. The role of hemimethylated dGATC sites as a signal for strand discrimination is not conserved from E. coli to human. Human MMR is presumed to be nick-directed in vivo, and is thought to discriminate daughter and template strands using a strand-specific nick.
